metaCycRxns (SysBioChalmers/RAVEN): polymethylated myricetin biosynthesis (tomato)
Organism: an organism or community that the file does not name
18 reactions.

reaction | equation | compartment | EC | gene rule | PMID
RXN-8451: S-adenosyl-L-methionine:myricetin O-methyltransferase | Myricetin + S-Adenosyl-L-methionine → S-Adenosyl-homocysteine + Laricitrin + H+ | several | 2.1.1.267 | - | 12482447
RXN-8452: S-adenosyl-L-methionine:myricetin O-methyltransferase | Laricitrin + S-Adenosyl-L-methionine → S-Adenosyl-homocysteine + H+ + Syringetin | several | 2.1.1.267 | - | 12482447
RXN-13920 | S-Adenosyl-L-methionine + Syringetin → S-Adenosyl-homocysteine + 3,3',5'-trimethylmyricetin | several | - | - | 22711283
RXN-13919 | S-Adenosyl-L-methionine + Syringetin → S-Adenosyl-homocysteine + 7,3',5'-trimethylmyricetin | several | - | - | 21343428
RXN-13917: syringetin 4'-O-methyltransferase | S-Adenosyl-L-methionine + Syringetin → S-Adenosyl-homocysteine + 3',4',5'-trimethylmyricetin | several | - | - | -
RXN-13918 | 3',4',5'-trimethylmyricetin + S-Adenosyl-L-methionine → S-Adenosyl-homocysteine + 3,3',4',5'-tetramethylmyricetin + H+ | several | - | - | 22711283
RXN-13916 | 3',4',5'-trimethylmyricetin + S-Adenosyl-L-methionine → S-Adenosyl-homocysteine + 7,3',4',5'-tetramethylmyricetin + H+ | several | - | - | 21343428
RXN-13914 | Laricitrin + S-Adenosyl-L-methionine → S-Adenosyl-homocysteine + 3',4'-dimethylmyricetin + H+ | several | - | - | 21343428
RXN-13915: 3',4'-dimethylmyricetin 5'-O-methyltransferase | 3',4'-dimethylmyricetin + S-Adenosyl-L-methionine → S-Adenosyl-homocysteine + 3',4',5'-trimethylmyricetin | several | - | - | 21343428
RXN-13913 | Laricitrin + S-Adenosyl-L-methionine → S-Adenosyl-homocysteine + 3,3'-dimethylmyricetin + H+ | several | - | - | 22711283
RXN-13912 | Myricetin + S-Adenosyl-L-methionine → S-Adenosyl-homocysteine + 3-O-methylmyricetin | several | - | - | 22711283
RXN-13921: 3-O-methylmyricetin 7-O-methyltransferase | 3-O-methylmyricetin + S-Adenosyl-L-methionine → S-Adenosyl-homocysteine + 3,7-dimethylmyricetin + H+ | several | - | - | 22711283
RXN-13922: 3,7-dimethylmyricetin 3'-O-methyltransferase | 3,7-dimethylmyricetin + S-Adenosyl-L-methionine → S-Adenosyl-homocysteine + 3,7,3'-trimethylmyricetin + H+ | several | - | - | 22711283
RXN-13923: 3,7,3'-trimethylmyricetin 5'-O-methyltransferase | 3,7,3'-trimethylmyricetin + S-Adenosyl-L-methionine → S-Adenosyl-homocysteine + 3,7,3',5'-tetramethylmyricetin + H+ | several | - | - | 22711283
RXN-13924: 3,7,3',5'-tetramethylmyricetin 4'-methyltransferase | 3,7,3',5'-tetramethylmyricetin + S-Adenosyl-L-methionine → S-Adenosyl-homocysteine + 3,7,3',4',5'-pentamethylmyricetin + H+ | several | - | - | 22711283
RXN-13910 | Myricetin + S-Adenosyl-L-methionine → S-Adenosyl-homocysteine + 7-O-methylmyricetin | several | - | - | 21343428
RXN-13925: 7-O-methylmyricetin 3-O-methyltransferase | 7-O-methylmyricetin + S-Adenosyl-L-methionine → S-Adenosyl-homocysteine + 3,7-dimethylmyricetin + H+ | several | - | - | 22711283
RXN-13911 | 7-O-methylmyricetin + S-Adenosyl-L-methionine → S-Adenosyl-homocysteine + 7,4'-dimethylmyricetin + H+ | several | - | - | 21343428